AGORA2 Enterococcus faecium H17243: Vitamin B6 metabolism
Organism: Enterococcus faecium H17243
4 reactions and 5 genes.

reaction | equation | compartment | EC | gene rule | PMID
Erythrose 4-phosphate dehydrogenase | D-Erythrose 4-phosphate + H2O + NAD+ <-> 4-Phospho-D-erythronate + 2 H+ + NADH | cytosol | 1.2.1.72 | 1157444.3.1471.peg or 1157444.3.2109.peg | -
Erythronate 4-phosphate (4per) dehydrogenase | 4-Phospho-D-erythronate + NAD+ <-> H+ + NADH + 2-Oxo-3-hydroxy-4-phosphobutanoate | cytosol | 1.1.1.290 | 1157444.3.1036_4.peg or 1157444.3.761_4.peg | -
Pyridoxine biosynthesis glutamine amidotransferase | Glyceraldehyde 3-phosphate + L-glutamine + D-ribulose 5-phosphate(2-) -> L-glutamate + 3 H2O + H+ + phosphate + Pyridoxal 5-phosphate | cytosol | 2.4.2.- | - | -
Pyridoxal Kinase | ATP + Pyridoxal -> ADP + H+ + Pyridoxal 5-phosphate | cytosol | 2.7.1.35 | 1157444.3.2698_12.peg | -